A KEGG organism pathway
Organism: Corynebacterium diphtheriae NCTC11397 (Prokaryotes > Bacteria > Actinomycetota > Corynebacterium)
Derived from the reference map by orthology, which does not show that the pathway is active here.

Reactions:
* Dolichyl phosphate D-mannose + [Protein]-L-serine <=> Dolichyl phosphate + G13027 (R07620, EC 2.4.1.109). Catalysed by dolichyl-phosphate-mannose-protein mannosyltransferase: ERS451417_00773.

The pathway described above: Other types of O-glycan biosynthesis - Corynebacterium diphtheriae NCTC11397
KEGG pathway cdip00514
Class: Metabolism > Glycan biosynthesis and metabolism
